PWY-8279 in an organism or community that the file does not name
Subsystem of GCA_042849935.1 (dienerlab/2026_strain_course), a genome-scale metabolic model of an organism or community that the file does not name. It holds 114 reactions and 10 genes.

- ATP + CoA + Butyrate → PPi + H+ + AMP + Butyryl-CoA in the cytosol. Butanoate:CoA ligase (AMP-forming) (EC 6.2.1.2, 6.2.1.3), encoded by BAABZL010000001_1_4392 or BAABZL010000001_1_556. KEGG R01176; MetaNetX MNXR106852.
- ATP + CoA + Palmitate → PPi + H+ + AMP + Palmitoyl-CoA in the cytosol. Palmitate:CoA ligase (AMP-forming) (EC 6.2.1.2, 6.2.1.3), encoded by BAABZL010000001_1_4392 or BAABZL010000001_1_556. KEGG R01280; MetaNetX MNXR99153.
- ATP + CoA + fa1 → PPi + AMP + fa1coa in the cytosol. FACOAL140(ISO) (EC 6.2.1.2, 6.2.1.3), encoded by BAABZL010000001_1_4392 or BAABZL010000001_1_556.
- ATP + CoA + fa4 → PPi + AMP + fa4coa in the cytosol. FACOAL150(anteiso) (EC 6.2.1.2, 6.2.1.3), encoded by BAABZL010000001_1_4392 or BAABZL010000001_1_556.
- ATP + CoA + fa3 → PPi + AMP + fa3coa in the cytosol. FACOAL150(ISO) (EC 6.2.1.2, 6.2.1.3), encoded by BAABZL010000001_1_4392 or BAABZL010000001_1_556.
- ATP + CoA + fa6 → PPi + AMP + fa6coa in the cytosol. FACOAL160(ISO) (EC 6.2.1.2, 6.2.1.3), encoded by BAABZL010000001_1_4392 or BAABZL010000001_1_556.
- ATP + CoA + fa12 → PPi + AMP + fa12coa in the cytosol. FACOAL170(anteiso) (EC 6.2.1.2, 6.2.1.3), encoded by BAABZL010000001_1_4392 or BAABZL010000001_1_556.
- ATP + CoA + fa11 → PPi + AMP + fa11coa in the cytosol. FACOAL170(ISO) (EC 6.2.1.2, 6.2.1.3), encoded by BAABZL010000001_1_4392 or BAABZL010000001_1_556.
- (R)-3-Hydroxybutanoyl-[acyl-carrier protein] → H2O + But-2-enoyl-[acyl-carrier protein] in the cytosol. (3R)-3-Hydroxybutanoyl-[acyl-carrier-protein] hydro-lyase (EC 4.2.1.59), encoded by BAABZL010000001_1_87. KEGG R04428; MetaNetX MNXR94886.
- H+ + NADPH + But-2-enoyl-[acyl-carrier protein] → NADP + Butyryl-ACP in the cytosol. Butyryl-[acyl-carrier protein]:malonyl-CoA C-acyltransferase(decarboxylating, oxoacyl- and enoyl-reducing and thioester-hydrolysing) (EC 1.3.1.10, 1.3.1.104, 1.3.1.39), encoded by BAABZL010000001_1_82. KEGG R04430; MetaNetX MNXR108884.
- H+ + Butyryl-ACP + Malonyl-acyl-carrierprotein- → CO2 + 3-Oxohexanoyl-[acp] + ACP in the cytosol. butyryl-[acyl-carrier protein]:malonyl-[acyl-carrier-protein] C-acyltransferase (decarboxylating) (EC 2.3.1.179, 2.3.1.41), encoded by BAABZL010000001_1_3649 or BAABZL010000001_1_4392 or BAABZL010000001_1_556 or BAABZL010000001_1_80 or BAABZL010000001_1_84 or BAABZL010000001_1_85. KEGG R04952; MetaNetX MNXR109245.
- NADP + D-3-Hydroxyhexanoyl-[acp] ⇌ H+ + NADPH + 3-Oxohexanoyl-[acp] in the cytosol. (3R)-3-Hydroxyhexanoyl-[acyl-carrier-protein]:NADP+ oxidoreductase (EC 2.3.1.85, 2.3.1.86), encoded by BAABZL010000001_1_3649 or BAABZL010000001_1_4392 or BAABZL010000001_1_556 or BAABZL010000001_1_84. KEGG R04953; MetaNetX MNXR94952.
- (R)-3-Hydroxyacyl-[acyl-carrier protein] ⇌ H2O + But-2-enoyl-[acyl-carrier protein] in the cytosol. 3-hydroxyacyl-[acyl-carrier-protein] dehydratase (n-C4:0) (EC 4.2.1.59), encoded by BAABZL010000001_1_87.
- D-3-Hydroxyhexanoyl-[acp] ⇌ H2O + (2E)-Hexenoyl-[acp] in the cytosol. (3R)-3-Hydroxybutanoyl-[acyl-carrier-protein] hydro-lyase (EC 2.3.1.85, 2.3.1.86), encoded by BAABZL010000001_1_3649 or BAABZL010000001_1_4392 or BAABZL010000001_1_556 or BAABZL010000001_1_84 or BAABZL010000001_1_87. KEGG R04954; MetaNetX MNXR94887.
- H+ + NADPH + (2E)-Hexenoyl-[acp] → NADP + Hexanoyl-ACP in the cytosol. Hexanoyl-[acyl-carrier protein]:oxoacyl- and enoyl-reducing and thioester-hydrolysing) (EC 2.3.1.85, 2.3.1.86), encoded by BAABZL010000001_1_3649 or BAABZL010000001_1_4392 or BAABZL010000001_1_556 or BAABZL010000001_1_82. KEGG R04956; MetaNetX MNXR109247.
- H+ + Hexanoyl-ACP + Malonyl-acyl-carrierprotein- → CO2 + 3-oxooctanoyl-acp + ACP in the cytosol. hexanoyl-[acyl-carrier protein]:malonyl-[acyl-carrier-protein] C-acyltransferase (decarboxylating) (EC 2.3.1.179, 2.3.1.41), encoded by BAABZL010000001_1_3649 or BAABZL010000001_1_4392 or BAABZL010000001_1_556 or BAABZL010000001_1_80 or BAABZL010000001_1_84 or BAABZL010000001_1_85. KEGG R04957; MetaNetX MNXR109248.
- NADP + (R)-3-Hydroxyoctanoyl-[acyl-carrier protein] ⇌ H+ + NADPH + 3-oxooctanoyl-acp in the cytosol. (3R)-3-Hydroxyoctanoyl-[acyl-carrier-protein]:NADP+ oxidoreductase (EC 2.3.1.85, 2.3.1.86), encoded by BAABZL010000001_1_3649 or BAABZL010000001_1_4392 or BAABZL010000001_1_556 or BAABZL010000001_1_84. KEGG R04536; MetaNetX MNXR94953.
- R-3-hydroxypalmitoyl-acyl-carrierprotein- ⇌ H2O + (2E)-Hexadecenoyl-[acp] in the cytosol. (3R)-3-Hydroxypalmitoyl-[acyl-carrier-protein] hydro-lyase (EC 2.3.1.85, 2.3.1.86), encoded by BAABZL010000001_1_3649 or BAABZL010000001_1_4392 or BAABZL010000001_1_556 or BAABZL010000001_1_84 or BAABZL010000001_1_87. KEGG R04544; MetaNetX MNXR94881.
- H+ + NADPH + (2E)-Hexadecenoyl-[acp] → NADP + hexadecanoyl-acp in the cytosol. Hexadecanoyl-[acyl-carrier protein:malonyl-CoA C-acyltransferase(decarboxylating, oxoacyl- and enoyl-reducing and thioester-hydrolysing) (EC 2.3.1.85, 2.3.1.86), encoded by BAABZL010000001_1_3649 or BAABZL010000001_1_4392 or BAABZL010000001_1_556 or BAABZL010000001_1_82. KEGG R04970; MetaNetX MNXR109259.
- H+ + NADPH + (2E)-Hexadecenoyl-[acp] ⇌ NADP + Palmitoyl-ACP in the cytosol. trans hexadecenoyl-[acp] reductase (NADPH, B-specific) (EC 1.3.1.10, 1.3.1.104, 1.3.1.39), encoded by BAABZL010000001_1_82.
- H+ + Malonyl-acyl-carrierprotein- + Palmitoyl-ACP → CO2 + ACP + 3-Oxooctadecanoyl-[acyl-carrier protein] in the cytosol. 3-oxoacyl-[acyl-carrier-protein] synthase (n-C18:0) (EC 2.3.1.179, 2.3.1.41), encoded by BAABZL010000001_1_85.
- H+ + NADPH + 3-Oxooctadecanoyl-[acyl-carrier protein] ⇌ NADP + R-3-Hydroxyoctadecanoyl-acyl-carrierprotein- in the cytosol. 3-oxoacyl-[acyl-carrier-protein] reductase (n-C18:0) (EC 1.1.1.100), encoded by BAABZL010000001_1_84.
- R-3-Hydroxyoctadecanoyl-acyl-carrierprotein- → H2O + trans-octadec-2-enoyl-[acyl-carrier protein] in the cytosol. 3-hydroxyacyl-[acyl-carrier-protein] dehydratase (n-C18:0) (EC 4.2.1.59), encoded by BAABZL010000001_1_87. KEGG R07764; MetaNetX MNXR94883.
- (R)-3-Hydroxyoctanoyl-[acyl-carrier protein] → H2O + (2E)-Octenoyl-[acp] in the cytosol. (3R)-3-Hydroxybutanoyl-[acyl-carrier-protein] hydro-lyase (EC 2.3.1.85, 2.3.1.86), encoded by BAABZL010000001_1_3649 or BAABZL010000001_1_4392 or BAABZL010000001_1_556 or BAABZL010000001_1_84 or BAABZL010000001_1_87. KEGG R04537; MetaNetX MNXR94888.
- H+ + NADPH + (2E)-Octenoyl-[acp] → NADP + Octanoyl-ACP in the cytosol. Octanoyl-[acyl-carrier protein]:malonyl-CoA C-acyltransferase(decarboxylating, oxoacyl- and enoyl-reducing and thioester-hydrolysing) (EC 2.3.1.85, 2.3.1.86), encoded by BAABZL010000001_1_3649 or BAABZL010000001_1_4392 or BAABZL010000001_1_556 or BAABZL010000001_1_82. KEGG R04959; MetaNetX MNXR109250.
- H+ + Octanoyl-ACP + Malonyl-acyl-carrierprotein- → CO2 + 3-oxodecanoyl-acp + ACP in the cytosol. Octanoyl-[acyl-carrier protein]:malonyl-[acyl-carrier-protein] C-acyltransferase (decarboxylating) (EC 2.3.1.179, 2.3.1.41), encoded by BAABZL010000001_1_3649 or BAABZL010000001_1_4392 or BAABZL010000001_1_556 or BAABZL010000001_1_80 or BAABZL010000001_1_84 or BAABZL010000001_1_85. KEGG R04960; MetaNetX MNXR109251.
- H+ + NADPH + 3-oxodecanoyl-acp → NADP + (R)-3-Hydroxydecanoyl-[acyl-carrier protein] in the cytosol. (3R)-3-Hydroxydecanoyl-[acyl-carrier-protein]:NADP+ oxidoreductase (EC 2.3.1.85, 2.3.1.86), encoded by BAABZL010000001_1_3649 or BAABZL010000001_1_4392 or BAABZL010000001_1_556 or BAABZL010000001_1_84. KEGG R04534; MetaNetX MNXR94941.
- (R)-3-Hydroxydecanoyl-[acyl-carrier protein] ⇌ H2O + (2E)-Decenoyl-[acp] in the cytosol. (3R)-3-Hydroxybutanoyl-[acyl-carrier-protein] hydro-lyase (EC 2.3.1.85, 2.3.1.86), encoded by BAABZL010000001_1_3649 or BAABZL010000001_1_4392 or BAABZL010000001_1_556 or BAABZL010000001_1_84 or BAABZL010000001_1_87. KEGG R04535; MetaNetX MNXR94876.
- H+ + NADPH + (2E)-Decenoyl-[acp] → NADP + Decanoyl-ACP in the cytosol. Decanoyl-[acyl-carrier protein]:malonyl-CoA C-acyltransferase(decarboxylating, oxoacyl- and enoyl-reducing and thioester-hydrolysing) (EC 2.3.1.85, 2.3.1.86), encoded by BAABZL010000001_1_3649 or BAABZL010000001_1_4392 or BAABZL010000001_1_556 or BAABZL010000001_1_82. KEGG R04962; MetaNetX MNXR109253.
- H+ + Decanoyl-ACP + Malonyl-acyl-carrierprotein- → CO2 + 3-oxododecanoyl-acp + ACP in the cytosol. Decanoyl-[acyl-carrier protein]:malonyl-[acyl-carrier-protein] C-acyltransferase (decarboxylating) (EC 2.3.1.179, 2.3.1.41), encoded by BAABZL010000001_1_3649 or BAABZL010000001_1_4392 or BAABZL010000001_1_556 or BAABZL010000001_1_80 or BAABZL010000001_1_84 or BAABZL010000001_1_85. KEGG R04963; MetaNetX MNXR109254.
- NADP + D-3-Hydroxydodecanoyl-[acp] ⇌ H+ + NADPH + 3-oxododecanoyl-acp in the cytosol. (3R)-3-Hydroxydodecanoyl-[acyl-carrier-protein]:NADP+ oxidoreductase (EC 2.3.1.85, 2.3.1.86), encoded by BAABZL010000001_1_3649 or BAABZL010000001_1_4392 or BAABZL010000001_1_556 or BAABZL010000001_1_84. KEGG R04964; MetaNetX MNXR94942.
- H2O + Decanoyl-ACP → H+ + ACP + Decanoate in the cytosol. fatty-acyl-ACP hydrolase (EC 3.1.2.14), no gene assigned. KEGG R08158; MetaNetX MNXR111735.
- ATP + CoA + Decanoate → PPi + H+ + AMP + Decanoyl-CoA in the cytosol. fatty-acid--CoA ligase (decanoate), peroxisomal (EC 6.2.1.2, 6.2.1.3), encoded by BAABZL010000001_1_4392 or BAABZL010000001_1_556. MetaNetX MNXR118203.
- H2O + Octanoyl-ACP → H+ + ACP + octanoate in the cytosol. fatty-acyl-ACP hydrolase (EC 3.1.2.14), no gene assigned. KEGG R08157; MetaNetX MNXR111734.
- ATP + CoA + octanoate → PPi + H+ + AMP + Octanoyl-CoA in the cytosol. octanoyl-CoA ligase (EC 6.2.1.2, 6.2.1.3), encoded by BAABZL010000001_1_4392 or BAABZL010000001_1_556. MetaNetX MNXR99205.
- HMA ⇌ H2O + (2E)-Tetradecenoyl-[acp] in the cytosol. (3R)-3-Hydroxypalmitoyl-[acyl-carrier-protein] hydro-lyase (EC 2.3.1.85, 2.3.1.86), encoded by BAABZL010000001_1_3649 or BAABZL010000001_1_4392 or BAABZL010000001_1_556 or BAABZL010000001_1_84 or BAABZL010000001_1_87. KEGG R04568; MetaNetX MNXR94879.
- H+ + NADPH + (2E)-Tetradecenoyl-[acp] → NADP + Myristoyl-ACP in the cytosol. Tetradecanoyl-[acyl-carrier protein]:malonyl-CoA C-acyltransferase(decarboxylating, oxoacyl- and enoyl-reducing and thioester-hydrolysing) (EC 2.3.1.85, 2.3.1.86), encoded by BAABZL010000001_1_3649 or BAABZL010000001_1_4392 or BAABZL010000001_1_556 or BAABZL010000001_1_82. KEGG R04967; MetaNetX MNXR109256.
- H+ + Myristoyl-ACP + Malonyl-acyl-carrierprotein- → CO2 + 3-oxohexadecanoyl-acp + ACP in the cytosol. Tetradecanoyl-[acyl-carrier protein]:malonyl-[acyl-carrier-protein] C-acyltransferase (decarboxylating) (EC 2.3.1.179, 2.3.1.41), encoded by BAABZL010000001_1_3649 or BAABZL010000001_1_4392 or BAABZL010000001_1_556 or BAABZL010000001_1_80 or BAABZL010000001_1_84 or BAABZL010000001_1_85. KEGG R04968; MetaNetX MNXR109257.
- NADP + R-3-hydroxypalmitoyl-acyl-carrierprotein- ⇌ H+ + NADPH + 3-oxohexadecanoyl-acp in the cytosol. (3R)-3-Hydroxypalmitoyl-[acyl-carrier-protein]:NADP+ oxidoreductase (EC 2.3.1.85, 2.3.1.86), encoded by BAABZL010000001_1_3649 or BAABZL010000001_1_4392 or BAABZL010000001_1_556 or BAABZL010000001_1_84. KEGG R04543; MetaNetX MNXR94946.
- H2O + Myristoyl-ACP → H+ + ACP + Myristic acid in the cytosol. fatty-acyl-ACP hydrolase (EC 3.1.2.14), no gene assigned. KEGG R08159; MetaNetX MNXR111736.
- ATP + CoA + Myristic acid → PPi + H+ + AMP + Myristoyl-CoA in the cytosol. acyl-coenzyme A ligase (EC 6.2.1.2, 6.2.1.3), encoded by BAABZL010000001_1_4392 or BAABZL010000001_1_556.
- NADP + (R)-3-Hydroxybutanoyl-[acyl-carrier protein] ⇌ H+ + NADPH + Acetoacetyl-ACP in the cytosol. (3R)-3-Hydroxybutanoyl-[acyl-carrier protein]:NADP+ oxidoreductase (EC 2.3.1.85, 2.3.1.86), encoded by BAABZL010000001_1_3649 or BAABZL010000001_1_4392 or BAABZL010000001_1_556 or BAABZL010000001_1_84. KEGG R04533; MetaNetX MNXR94951.
- NADP + HMA ⇌ H+ + NADPH + 3-oxotetradecanoyl-acp in the cytosol. (3R)-3-Hydroxytetradecanoyl-[acyl-carrier-protein]:NADP+ oxidoreductase (EC 2.3.1.85, 2.3.1.86), encoded by BAABZL010000001_1_3649 or BAABZL010000001_1_4392 or BAABZL010000001_1_556 or BAABZL010000001_1_84. KEGG R04566; MetaNetX MNXR94944.
- H+ + NADPH + (2E)-Dodecenoyl-[acp] → NADP + Dodecanoyl-ACP in the cytosol. Dodecanoyl-[acyl-carrier protein]: malonyl-CoA C-acyltransferase(decarboxylating, oxoacyl- and enoyl-reducing and thioester-hydrolysing) (EC 2.3.1.85, 2.3.1.86), encoded by BAABZL010000001_1_3649 or BAABZL010000001_1_4392 or BAABZL010000001_1_556 or BAABZL010000001_1_82. KEGG R04725; MetaNetX MNXR109081.
- H+ + Dodecanoyl-ACP + Malonyl-acyl-carrierprotein- → CO2 + 3-oxotetradecanoyl-acp + ACP in the cytosol. dodecanoyl-[acyl-carrier-protein]:malonyl-[acyl-carrier-protein] C-acyltransferase (decarboxylating) (EC 2.3.1.179, 2.3.1.41), encoded by BAABZL010000001_1_3649 or BAABZL010000001_1_4392 or BAABZL010000001_1_556 or BAABZL010000001_1_80 or BAABZL010000001_1_84 or BAABZL010000001_1_85. KEGG R04726; MetaNetX MNXR109082.
- H2O + Dodecanoyl-ACP → H+ + ACP + ddca in the cytosol. Dodecanoyl-[acyl-carrier-protein] hydrolase (EC 3.1.2.21), encoded by BAABZL010000001_1_2815 or BAABZL010000001_1_5420. KEGG R04014; MetaNetX MNXR108591.
- ATP + CoA + ddca → PPi + H+ + AMP + Lauroyl-CoA in the cytosol. acyl-coenzyme A ligase (EC 6.2.1.2, 6.2.1.3), encoded by BAABZL010000001_1_4392 or BAABZL010000001_1_556. MetaNetX MNXR120051.
- H+ + NADPH + 4-methyl-3-oxo-hexanoyl-ACP ⇌ NADP + 4-methyl-3-hydroxy-hexanoyl-ACP in the cytosol. 4-methyl-3-oxo-hexanoyl-ACP:NADP+ oxidoreductase (EC 1.1.1.100), encoded by BAABZL010000001_1_84.
- H+ + NADPH + 6-methyl-3-oxo-octanoyl-ACP ⇌ NADP + 6-methyl-3-hydroxy-octanoyl-ACP in the cytosol. 6-methyl-3-oxo-octanoyl-ACP:NADP+ oxidoreductase (EC 1.1.1.100), encoded by BAABZL010000001_1_84.
- H+ + NADPH + 8-methyl-3-oxo-decanoyl-ACP ⇌ NADP + 8-methyl-3-hydroxy-decanoyl-ACP in the cytosol. 8-methyl-3-oxo-decanoyl-ACP:NADP+ oxidoreductase (EC 1.1.1.100), encoded by BAABZL010000001_1_84.
- H+ + NADPH + 10-methyl-3-oxo-dodecanoyl-ACP ⇌ NADP + 10-methyl-3-hydroxy-dodecanoyl-ACP in the cytosol. 10-methyl-3-oxo-dodecanoyl-ACP:NADP+ oxidoreductase (EC 1.1.1.100), encoded by BAABZL010000001_1_84.
- H+ + NADPH + 12-methyl-3-oxo-tetra-decanoyl-ACP ⇌ NADP + 12-methyl-3-hydroxy-tetra-decanoyl-ACP in the cytosol. 12-methyl-3-oxo-tetra-decanoyl-ACP:NADP+ oxidoreductase (EC 1.1.1.100), encoded by BAABZL010000001_1_84.
- H+ + NADPH + 14-methyl-3-oxo-hexa-decanoyl-ACP ⇌ NADP + 14-methyl-3-hydroxy-hexa-decanoyl-ACP in the cytosol. 14-methyl-3-oxo-hexa-decanoyl-ACP:NADP+ oxidoreductase (EC 1.1.1.100), encoded by BAABZL010000001_1_84.
- H+ + NADPH + 5-methyl-3-oxo-hexanoyl-ACP ⇌ NADP + 5-methyl-3-hydroxy-hexanoyl-ACP in the cytosol. 5-methyl-3-oxo-hexanoyl-ACP:NADP+ oxidoreductase (EC 1.1.1.100), encoded by BAABZL010000001_1_84.
- H+ + NADPH + 7-methyl-3-oxo-octanoyl-ACP ⇌ NADP + 7-methyl-3-hydroxy-octanoyl-ACP in the cytosol. 7-methyl-3-oxo-octanoyl-ACP:NADP+ oxidoreductase (EC 1.1.1.100), encoded by BAABZL010000001_1_84.
- H+ + NADPH + 9-methyl-3-oxo-decanoyl-ACP ⇌ NADP + 9-methyl-3-hydroxy-decanoyl-ACP in the cytosol. 9-methyl-3-oxo-decanoyl-ACP:NADP+ oxidoreductase (EC 1.1.1.100), encoded by BAABZL010000001_1_84.
- H+ + NADPH + 11-methyl-3-oxo-dodecanoyl-ACP ⇌ NADP + 11-methyl-3-hydroxy-dodecanoyl-ACP in the cytosol. 11-methyl-3-oxo-dodecanoyl-ACP:NADP+ oxidoreductase (EC 1.1.1.100), encoded by BAABZL010000001_1_84.
- H+ + NADPH + 13-methyl-3-oxo-tetra-decanoyl-ACP ⇌ NADP + 13-methyl-3-hydroxy-tetra-decanoyl-ACP in the cytosol. 13-methyl-3-oxo-tetra-decanoyl-ACP:NADP+ oxidoreductase (EC 1.1.1.100), encoded by BAABZL010000001_1_84.
- H+ + NADPH + 15-methyl-3-oxo-hexa-decanoyl-ACP ⇌ NADP + 15-methyl-3-hydroxy-hexa-decanoyl-ACP in the cytosol. 15-methyl-3-oxo-hexa-decanoyl-ACP:NADP+ oxidoreductase (EC 1.1.1.100), encoded by BAABZL010000001_1_84.
- H+ + NADPH + 4-methyl-3-oxo-pentanoyl-ACP ⇌ NADP + 4-methyl-3-hydroxy-pentanoyl-ACP in the cytosol. 4-methyl-3-oxo-pentanoyl-ACP:NADP+ oxidoreductase (EC 1.1.1.100), encoded by BAABZL010000001_1_84.
- H+ + NADPH + 6-methyl-3-oxo-heptanoyl-ACP ⇌ NADP + 6-methyl-3-hydroxy-heptanoyl-ACP in the cytosol. 6-methyl-3-oxo-heptanoyl-ACP:NADP+ oxidoreductase (EC 1.1.1.100), encoded by BAABZL010000001_1_84.
- H+ + NADPH + 8-methyl-3-oxo-nonanoyl-ACP ⇌ NADP + 8-methyl-3-hydroxy-nonanoyl-ACP in the cytosol. 8-methyl-3-oxo-nonanoyl-ACP:NADP+ oxidoreductase (EC 1.1.1.100), encoded by BAABZL010000001_1_84.
- H+ + NADPH + 10-methyl-3-oxo-undecanoyl-ACP ⇌ NADP + 10-methyl-3-hydroxy-undecanoyl-ACP in the cytosol. 10-methyl-3-oxo-undecanoyl-ACP:NADP+ oxidoreductase (EC 1.1.1.100), encoded by BAABZL010000001_1_84.
- H+ + NADPH + 12-methyl-3-oxo-tridecanoyl-ACP ⇌ NADP + 12-methyl-3-hydroxy-tridecanoyl-ACP in the cytosol. 12-methyl-3-oxo-tridecanoyl-ACP:NADP+ oxidoreductase (EC 1.1.1.100), encoded by BAABZL010000001_1_84.
- H+ + NADPH + 14-methyl-3-oxo-pentadecanoyl-ACP ⇌ NADP + 14-methyl-3-hydroxy-pentadecanoyl-ACP in the cytosol. 14-methyl-3-oxo-pentadecanoyl-ACP:NADP+ oxidoreductase (EC 1.1.1.100), encoded by BAABZL010000001_1_84.
- H+ + NADPH + 3-Oxooctodecanoyl-ACP ⇌ NADP + 3-Hydroxyoctodecanoyl-ACP in the cytosol. 3-Hydroxyoctodecanoyl-ACP:NADP+ oxidoreductase (EC 1.1.1.100), encoded by BAABZL010000001_1_84.
- H+ + NADPH + trans-2,3-Dehydroacyl-[acyl-carrier protein] → NADP + Acyl-[acyl-carrier protein] in the cytosol. Acyl-[acyl-carrier protein]:NADP+ oxidoreductase (A-specific) (EC 1.3.1.10, 1.3.1.104, 1.3.1.39), encoded by BAABZL010000001_1_82. KEGG R01404; MetaNetX MNXR106971.
- R-3-hydroxypalmitoyl-acyl-carrierprotein- ⇌ H2O + 2-Hexadecenoyl-[acyl-carrier protein] in the cytosol. (3R)-3-Hydroxypalmitoyl-[acyl-carrier protein] hydro-lyase (EC 4.2.1.59), encoded by BAABZL010000001_1_87.
- H+ + Malonyl-acyl-carrierprotein- + cis-dec-3-enoyl-[acyl-carrier protein] → CO2 + ACP + 3-oxo-cis-dodec-5-enoyl-[acyl-carrier protein] in the cytosol. 3-oxoacyl-[acyl-carrier-protein] synthase (n-C12:1) (EC 2.3.1.179, 2.3.1.41), encoded by BAABZL010000001_1_85.
- H+ + NADPH + 3-oxo-cis-dodec-5-enoyl-[acyl-carrier protein] ⇌ NADP + (R)-3-hydroxy-cis-dodec-5-enoyl-[acyl-carrier protein] in the cytosol. 3-oxoacyl-[acyl-carrier-protein] reductase (n-C12:1) (EC 1.1.1.100), encoded by BAABZL010000001_1_84.
- (R)-3-hydroxy-cis-dodec-5-enoyl-[acyl-carrier protein] → H2O + trans-3-cis-5-dodecenoyl-[acyl-carrier protein] in the cytosol. 3-hydroxyacyl-[acyl-carrier-protein] dehydratase (n-C12:1) (EC 4.2.1.59), encoded by BAABZL010000001_1_87.
- H+ + NADPH + trans-3-cis-5-dodecenoyl-[acyl-carrier protein] ⇌ NADP + cis-dodec-5-enoyl-[acyl-carrier protein] in the cytosol. enoyl-[acyl-carrier-protein] reductase (NADPH) (n-C12:1) (EC 1.3.1.10, 1.3.1.104, 1.3.1.39), encoded by BAABZL010000001_1_82.
- H+ + Malonyl-acyl-carrierprotein- + cis-dodec-5-enoyl-[acyl-carrier protein] → CO2 + ACP + 3-oxo-cis-myristol-7-eoyl-[acyl-carrier protein] in the cytosol. 3-oxoacyl-[acyl-carrier-protein] synthase (n-C14:1) (EC 2.3.1.179, 2.3.1.41), encoded by BAABZL010000001_1_85.
- H+ + NADPH + 3-oxo-cis-myristol-7-eoyl-[acyl-carrier protein] ⇌ NADP + (R)-3-hydroxy-cis-myristol-7-eoyl-[acyl-carrier protein] in the cytosol. 3-oxoacyl-[acyl-carrier-protein] reductase (n-C14:1) (EC 1.1.1.100), encoded by BAABZL010000001_1_84.
- (R)-3-hydroxy-cis-myristol-7-eoyl-[acyl-carrier protein] → H2O + trans-3-cis-7-myristoleoyl-[acyl-carrier protein] in the cytosol. 3-hydroxyacyl-[acyl-carrier-protein] dehydratase (n-C14:1) (EC 4.2.1.59), encoded by BAABZL010000001_1_87.
- H+ + NADPH + trans-3-cis-7-myristoleoyl-[acyl-carrier protein] ⇌ NADP + Tetradecenoyl-ACP in the cytosol. enoyl-[acyl-carrier-protein] reductase (NADPH) (n-C14:1) (EC 1.3.1.10, 1.3.1.104, 1.3.1.39), encoded by BAABZL010000001_1_82.
- H+ + Malonyl-acyl-carrierprotein- + Tetradecenoyl-ACP → CO2 + ACP + 3-oxo-cis-palm-9-eoyl-[acyl-carrier protein] in the cytosol. 3-oxoacyl-[acyl-carrier-protein] synthase (n-C16:1) (EC 2.3.1.179, 2.3.1.41), encoded by BAABZL010000001_1_85.
- H+ + NADPH + 3-oxo-cis-palm-9-eoyl-[acyl-carrier protein] ⇌ NADP + (R)-3-hydroxy-cis-palm-9-eoyl-[acyl-carrier protein] in the cytosol. 3-oxoacyl-[acyl-carrier-protein] reductase (n-C16:1) (EC 1.1.1.100), encoded by BAABZL010000001_1_84.
- (R)-3-hydroxy-cis-palm-9-eoyl-[acyl-carrier protein] → H2O + trans-3-cis-9-palmitoleoyl-[acyl-carrier protein] in the cytosol. 3-hydroxyacyl-[acyl-carrier-protein] dehydratase (n-C16:1) (EC 4.2.1.59), encoded by BAABZL010000001_1_87.
- H+ + NADPH + trans-3-cis-9-palmitoleoyl-[acyl-carrier protein] ⇌ NADP + Hexadecenoyl-ACP in the cytosol. enoyl-[acyl-carrier-protein] reductase (NADPH) (n-C16:1) (EC 1.3.1.10, 1.3.1.104, 1.3.1.39), encoded by BAABZL010000001_1_82.
- H+ + Malonyl-acyl-carrierprotein- + Hexadecenoyl-ACP → CO2 + ACP + 3-oxo-cis-vacc-11-enoyl-[acyl-carrier protein] in the cytosol. 3-oxoacyl-[acyl-carrier-protein] synthase (n-C18:1) (EC 2.3.1.179, 2.3.1.41), encoded by BAABZL010000001_1_85.
- H+ + NADPH + 3-oxo-cis-vacc-11-enoyl-[acyl-carrier protein] ⇌ NADP + (R)-3-hydroxy-cis-vacc-11-enoyl-[acyl-carrier protein] in the cytosol. 3-oxoacyl-[acyl-carrier-protein] reductase (n-C18:1) (EC 1.1.1.100), encoded by BAABZL010000001_1_84.
- (R)-3-hydroxy-cis-vacc-11-enoyl-[acyl-carrier protein] → H2O + trans-3-cis-11-vacceoyl-[acyl-carrier protein] in the cytosol. 3-hydroxyacyl-[acyl-carrier-protein] dehydratase (n-C18:1) (EC 4.2.1.59), encoded by BAABZL010000001_1_87.
- H+ + NADPH + trans-3-cis-11-vacceoyl-[acyl-carrier protein] ⇌ NADP + Octadecenoyl-ACP in the cytosol. enoyl-[acyl-carrier-protein] reductase (NADPH) (n-C18:1) (EC 1.3.1.10, 1.3.1.104, 1.3.1.39), encoded by BAABZL010000001_1_82.
- ATP [cytosol] + CoA [cytosol] + H+ [extracellular space] + Decanoate [extracellular space] → PPi [cytosol] + 2 H+ [cytosol] + AMP [cytosol] + Decanoyl-CoA [cytosol]. fatty-acid-CoA ligase (decanoate transport via vectoral Co-A coupling) (EC 6.2.1.2, 6.2.1.3), encoded by BAABZL010000001_1_4392 or BAABZL010000001_1_556.
- ATP [cytosol] + CoA [cytosol] + H+ [extracellular space] + ddca [extracellular space] → PPi [cytosol] + 2 H+ [cytosol] + AMP [cytosol] + Lauroyl-CoA [cytosol]. fatty-acid-CoA ligase (dodecanoate transport via vectoral Co-A coupling) (EC 6.2.1.2, 6.2.1.3), encoded by BAABZL010000001_1_4392 or BAABZL010000001_1_556.
- ATP [cytosol] + CoA [cytosol] + H+ [extracellular space] + Myristic acid [extracellular space] → PPi [cytosol] + 2 H+ [cytosol] + AMP [cytosol] + Myristoyl-CoA [cytosol]. fatty-acid-CoA ligase (tetradecanoate transport via vectoral Co-A coupling) (EC 6.2.1.2, 6.2.1.3), encoded by BAABZL010000001_1_4392 or BAABZL010000001_1_556.
- ATP [cytosol] + CoA [cytosol] + H+ [extracellular space] + tetradecenoate [extracellular space] → PPi [cytosol] + H+ [cytosol] + AMP [cytosol] + Tetradecenoyl-CoA [cytosol]. fatty-acid-CoA ligase (tetradecenoate transport via vectoral Co-A coupling) (EC 6.2.1.2, 6.2.1.3), encoded by BAABZL010000001_1_4392 or BAABZL010000001_1_556.
- ATP [cytosol] + CoA [cytosol] + H+ [extracellular space] + Palmitate [extracellular space] → PPi [cytosol] + 2 H+ [cytosol] + AMP [cytosol] + Palmitoyl-CoA [cytosol]. fatty-acid-CoA ligase (hexadecanoate transport via vectoral Co-A coupling) (EC 6.2.1.2, 6.2.1.3), encoded by BAABZL010000001_1_4392 or BAABZL010000001_1_556.
- ATP [cytosol] + CoA [cytosol] + H+ [extracellular space] + hexadecenoate [extracellular space] → PPi [cytosol] + H+ [cytosol] + AMP [cytosol] + Hexadecenoyl-CoA [cytosol]. fatty-acid-CoA ligase (hexadecenoate transport via vectoral Co-A coupling) (EC 6.2.1.2, 6.2.1.3), encoded by BAABZL010000001_1_4392 or BAABZL010000001_1_556.
- ATP [cytosol] + CoA [cytosol] + H+ [extracellular space] + ocdca [extracellular space] → PPi [cytosol] + 2 H+ [cytosol] + AMP [cytosol] + strcoa [cytosol]. fatty-acid-CoA ligase (octadecanoate transport via vectoral Co-A coupling) (EC 6.2.1.2, 6.2.1.3), encoded by BAABZL010000001_1_4392 or BAABZL010000001_1_556.
- ATP [cytosol] + CoA [cytosol] + H+ [extracellular space] + octadecenoate [extracellular space] → PPi [cytosol] + H+ [cytosol] + AMP [cytosol] + Octadecenoyl-CoA [cytosol]. fatty-acid-CoA ligase (octadecenoate transport via vectoral Co-A coupling) (EC 6.2.1.2, 6.2.1.3), encoded by BAABZL010000001_1_4392 or BAABZL010000001_1_556.
- ATP [cytosol] + CoA [cytosol] + H+ [extracellular space] + Hexanoate [extracellular space] → PPi [cytosol] + 2 H+ [cytosol] + AMP [cytosol] + Hexanoyl-CoA [cytosol]. fatty-acid-CoA ligase (hexanoate transport via vectoral Co-A coupling) (EC 6.2.1.2, 6.2.1.3), encoded by BAABZL010000001_1_4392 or BAABZL010000001_1_556.
- ATP [cytosol] + CoA [cytosol] + H+ [extracellular space] + octanoate [extracellular space] → PPi [cytosol] + 2 H+ [cytosol] + AMP [cytosol] + Octanoyl-CoA [cytosol]. fatty-acid-CoA ligase (octanoate transport via vectoral Co-A coupling) (EC 6.2.1.2, 6.2.1.3), encoded by BAABZL010000001_1_4392 or BAABZL010000001_1_556.
- ATP + CoA + octadecynoate → PPi + AMP + Octadecynoyl-CoA in the cytosol. fatty-acid--CoA ligase (octadecynoate) (EC 6.2.1.2, 6.2.1.3), encoded by BAABZL010000001_1_4392 or BAABZL010000001_1_556.
- H2O + Octadecanoyl-ACP → H+ + ACP + ocdca in the cytosol. fatty-acyl-ACP hydrolase (EC 3.1.2.14), no gene assigned.
- ATP + CoA + ocdca → PPi + H+ + AMP + strcoa in the cytosol. acyl-coenzyme A ligase (EC 6.2.1.2, 6.2.1.3), encoded by BAABZL010000001_1_4392 or BAABZL010000001_1_556. MetaNetX MNXR99164.
- ATP + CoA + Fatty acid (Iso-C16:1) ⇌ PPi + H+ + AMP + Iso-C16:1 CoA in the cytosol. fatty-acid--CoA ligase (Iso-C16:1) (EC 6.2.1.2, 6.2.1.3), encoded by BAABZL010000001_1_4392 or BAABZL010000001_1_556.
- ATP + CoA + Fatty acid (Anteiso-C17:1) ⇌ PPi + H+ + AMP + Anteiso-C17:1 CoA in the cytosol. fatty-acid--CoA ligase (anteiso-C17:1) (EC 6.2.1.2, 6.2.1.3), encoded by BAABZL010000001_1_4392 or BAABZL010000001_1_556.
- ATP + CoA + Fatty acid (Iso-C17:1) ⇌ PPi + H+ + AMP + Iso-C17:1 CoA in the cytosol. fatty-acid--CoA ligase (Iso-C17:1) (EC 6.2.1.2, 6.2.1.3), encoded by BAABZL010000001_1_4392 or BAABZL010000001_1_556.
- ATP + CoA + fa1 → PPi + AMP + Iso-C14:0 CoA in the cytosol. fatty-acid--CoA ligase (Iso-C14:0) (EC 6.2.1.2, 6.2.1.3), encoded by BAABZL010000001_1_4392 or BAABZL010000001_1_556.
- ATP + CoA + fa4 → PPi + AMP + Anteiso-C15:0 CoA in the cytosol. fatty-acid--CoA ligase (anteiso-C15:0) (EC 6.2.1.2, 6.2.1.3), encoded by BAABZL010000001_1_4392 or BAABZL010000001_1_556.
- ATP + CoA + fa3 → PPi + AMP + Iso-C15:0 CoA in the cytosol. fatty-acid--CoA ligase (Iso-C15:0) (EC 6.2.1.2, 6.2.1.3), encoded by BAABZL010000001_1_4392 or BAABZL010000001_1_556.
- ATP + CoA + fa6 → PPi + AMP + Iso-C16:0 CoA in the cytosol. fatty-acid--CoA ligase (Iso-C16:0) (EC 6.2.1.2, 6.2.1.3), encoded by BAABZL010000001_1_4392 or BAABZL010000001_1_556.
- ATP + CoA + fa11 → PPi + AMP + Iso-C17:0 CoA in the cytosol. fatty-acid--CoA ligase (Iso-C17:0) (EC 6.2.1.2, 6.2.1.3), encoded by BAABZL010000001_1_4392 or BAABZL010000001_1_556.
- ATP + CoA + Oleate → PPi + H+ + AMP + cis-octadec-9-enoyl-coa in the cytosol. acyl coa transferase (c18:1(c9)) (EC 6.2.1.2, 6.2.1.3), encoded by BAABZL010000001_1_4392 or BAABZL010000001_1_556. MetaNetX MNXR122919.
- 12 H+ + 8 NADPH + 4 Malonyl-acyl-carrierprotein- + Iso-C6:0 ACP → 4 H2O + 4 CO2 + 8 NADP + 4 ACP + Iso-C14:0 ACP in the cytosol. b-ketoacyl synthetase (Iso-C14:0) (EC 2.3.1.179, 2.3.1.41), encoded by BAABZL010000001_1_85.
- 12 H+ + 8 NADPH + 4 Malonyl-acyl-carrierprotein- + Iso-C7:0 ACP → 4 H2O + 4 CO2 + 8 NADP + 4 ACP + iso-C15:0 ACP in the cytosol. b-ketoacyl synthetase (Iso-C15:0) (EC 2.3.1.179, 2.3.1.41), encoded by BAABZL010000001_1_85.
- 15 H+ + 10 NADPH + 5 Malonyl-acyl-carrierprotein- + Fatty Acid (n-C5:0 ACP) → 5 H2O + 5 CO2 + 10 NADP + 5 ACP + pentadecanoyl-ACP (n-C15:0ACP) in the cytosol. b-ketoacyl synthetase (C15:0) (EC 2.3.1.179, 2.3.1.41), encoded by BAABZL010000001_1_85.
- 15 H+ + 10 NADPH + 5 Malonyl-acyl-carrierprotein- + Iso-C6:0 ACP → 5 H2O + 5 CO2 + 10 NADP + 5 ACP + Iso-C16:0 ACP in the cytosol. b-ketoacyl synthetase (Iso-C16:0) (EC 2.3.1.179, 2.3.1.41), encoded by BAABZL010000001_1_85.
- 18 H+ + 12 NADPH + 6 Malonyl-acyl-carrierprotein- + Fatty Acid (n-C5:0 ACP) → 6 H2O + 6 CO2 + 12 NADP + 6 ACP + heptadecanoyl-ACP (n-C17:0ACP) in the cytosol. b-ketoacyl synthetase (C17:0) (EC 2.3.1.179, 2.3.1.41), encoded by BAABZL010000001_1_85.
- H+ + Malonyl-acyl-carrierprotein- → CO2 + Acetyl-ACP in the cytosol. MALONYL-ACPDECARBOX-RXN (EC 2.3.1.179, 2.3.1.41), encoded by BAABZL010000001_1_85.
- H+ + Malonyl-acyl-carrierprotein- + Acetyl-ACP → CO2 + Acetoacetyl-ACP + ACP in the cytosol. Acyl-[acyl-carrier-protein]:malonyl-[acyl-carrier-protein] C-acyltransferase (decarboxylating) (EC 2.3.1.179, 2.3.1.41), encoded by BAABZL010000001_1_3649 or BAABZL010000001_1_4392 or BAABZL010000001_1_556 or BAABZL010000001_1_80 or BAABZL010000001_1_84 or BAABZL010000001_1_85. KEGG R04355; MetaNetX MNXR100912.
- H2O + Stearoyl-[acyl-carrier protein] → H+ + ACP + ocdca in the cytosol. RXN-9548 (EC 3.1.2.14), no gene assigned.

Genes: BAABZL010000001_1_4392, BAABZL010000001_1_556, BAABZL010000001_1_87, BAABZL010000001_1_3649, BAABZL010000001_1_84, BAABZL010000001_1_80, BAABZL010000001_1_85, BAABZL010000001_1_82, BAABZL010000001_1_2815, BAABZL010000001_1_5420